One subsystem of AGORA2 Bifidobacterium longum subsp longum F8, a genome-scale metabolic model of Bifidobacterium longum subsp longum F8, version 2.01: 174 reactions and 3 genes.

- 1-hydroxy S-ibuprofen-glucuronide + Water → 1-hydroxy S-ibuprofen + D-glucuronate + proton in the cytosol. 1-hydroxy S-ibuprofen beta-glucuronidase, encoded by 722911.3.652_56.peg.
- 1-OH-midazolam-glucuronide + Water → 1-OH-midazolam + D-glucuronate in the cytosol. 1-OH-midazolam-glucuronide beta-glucuronidase, encoded by 722911.3.652_56.peg.
- 2-hydroxy-atorvastatin-acyl-glucuronide + Water → 2-hydroxy-atorvastatin-acid / ortho-hydroxy-atorvastatin acid + D-glucuronate + proton in the cytosol. 2-hydroxy-atorvastatin-acyl-glucuronide beta-glucuronidase, encoded by 722911.3.652_56.peg.
- 2-hydroxy-atorvastatin-lactone-glucuronide + Water → 2-hydroxy-atorvastatin-lactone / ortho-hydroxy-atorvastatin lactone + D-glucuronate in the cytosol. 2-hydroxy-atorvastatin-lactone-glucuronide beta-glucuronidase, encoded by 722911.3.652_56.peg.
- 2-hydroxy S-ibuprofen-glucuronide + Water → 2-hydroxy-S-ibuprofen + D-glucuronate + proton in the cytosol. 2-hydroxy-S-ibuprofen beta-glucuronidase, encoded by 722911.3.652_56.peg.
- 2-Hydroxy Carbamazepine Glucuronide + Water → 2-Hydroxycarbamazepine + D-glucuronate in the cytosol. 2-Hydroxy Carbamazepine Glucuronide beta-glucuronidase, encoded by 722911.3.652_56.peg.
- 2-Hydroxymetronidazole Glucuronide + Water → 2-Hydroxymetronidazole + D-glucuronate in the cytosol. 2-Hydroxymetronidazole Glucuronide beta-glucuronidase, encoded by 722911.3.652_56.peg.
- 3-hydroxy S-ibuprofen-glucuronide + Water → 3-hydroxy S-ibuprofen + D-glucuronate + proton in the cytosol. 3-hydroxy S-ibuprofen beta-glucuronidase, encoded by 722911.3.652_56.peg.
- 3-Hydroxy Carbamazepine Glucuronide + Water → 3-Hydroxycarbamazepine + D-glucuronate in the cytosol. 3-Hydroxy Carbamazepine Glucuronide beta-glucuronidase, encoded by 722911.3.652_56.peg.
- 3-Hydroxydesloratadine Glucuronide + Water → 3-Hydroxydesloratadine + D-glucuronate in the cytosol. 3-Hydroxydesloratadine Glucuronide beta-glucuronidase, encoded by 722911.3.652_56.peg.
- 3-Hydroxy N-Desethylamiodarone Glucuronide (3-Hydroxy_MDEA_Glc) (M15) + Water → 3-Hydroxy N-Desethylamiodarone (3-Hydroxy_MDEA) (M8) + D-glucuronate in the cytosol. 3-Hydroxy N-Desethylamiodarone Glucuronide (3-Hydroxy_MDEA_Glc) (M15) beta-glucuronidase, encoded by 722911.3.652_56.peg.
- 3-Hydroxymorphinan O-Glucuronide + Water → 3-Hydroxymorphinan + D-glucuronate in the cytosol. 3-Hydroxymorphinan O-Glucuronide beta-glucuronidase, encoded by 722911.3.652_56.peg.
- 4-Dehydroxytempol 1-O-Glucuronide + Water → 4-Dehydroxytempol + D-glucuronate + proton in the cytosol. 4-Dehydroxytempol 1-O-Glucuronide beta-glucuronidase, encoded by 722911.3.652_56.peg.
- 4-OH-midazolam-glucuronide + Water → 4-OH-midazolam + D-glucuronate in the cytosol. 4-OH-midazolam-glucuronide beta-glucuronidase, encoded by 722911.3.652_56.peg.
- 4-Hydroxydiclofenac Glucuronide + Water → 4-Hydroxydiclofenac + D-glucuronate + proton in the cytosol. 4-Hydroxydiclofenac Glucuronide beta-glucuronidase, encoded by 722911.3.652_56.peg.
- 4-Hydroxybenzyl Ketoprofen Glucuronide + Water → 4-Hydroxybenzyl Ketoprofen + D-glucuronate + proton in the cytosol. 4-Hydroxybenzyl Ketoprofen Glucuronide beta-glucuronidase, encoded by 722911.3.652_56.peg.
- 4-Hydroxy Levamisole Glucuronide + Water → 4-Hydroxy Levamisole (M1) + D-glucuronate in the cytosol. 4-Hydroxy Levamisole Glucuronide beta-glucuronidase, encoded by 722911.3.652_56.peg.
- 4-Hydroxymethamphetamine Glucuronide + Water → 4-Hydroxymethamphetamine + D-glucuronate + proton in the cytosol. 4-Hydroxymethamphetamine Glucuronide beta-glucuronidase, encoded by 722911.3.652_56.peg.
- 4-Hydroxypropranolol Glucuronide + Water → 4-Hydroxypropanolol + D-glucuronate in the cytosol. 4-Hydroxypropranolol Glucuronide beta-glucuronidase, encoded by 722911.3.652_56.peg.
- 4-Hydroxy Triazolam Glucuronide + Water → 4-Hydroxytriazolam + D-glucuronate in the cytosol. 4-Hydroxy Triazolam Glucuronide beta-glucuronidase, encoded by 722911.3.652_56.peg.
- 4-Hydroxyvoriconazole Glucuronide + Water → 4-Hydroxyvoriconazole + D-glucuronate + proton in the cytosol. 4-Hydroxyvoriconazole Glucuronide beta-glucuronidase, encoded by 722911.3.652_56.peg.
- 5-hydroxy-fluvastatin-glucuronide + Water → 5-hydroxy-fluvastatin + D-glucuronate in the cytosol. 5-hydroxy-fluvastatin-glucuronide beta-glucuronidase, encoded by 722911.3.652_56.peg.
- 5-Hydroxy-Sulfapyridine-O-Glucuronide + Water → 5-Hydroxy-Sulfapyridine + D-glucuronate + proton in the cytosol. 5-Hydroxy-Sulfapyridine-O-Glucuronide beta-glucuronidase, encoded by 722911.3.652_56.peg.
- 6-beta-OH-gliclazide-glucuronide + Water → 6-beta-OH-gliclazide + D-glucuronate in the cytosol. 6-beta-OH-gliclazide-glucuronide beta-glucuronidase, encoded by 722911.3.652_56.peg.
- 6-hydroxy-fluvastatin-glucuronide + Water → 6-hydroxy-fluvastatin + D-glucuronate in the cytosol. 6-hydroxy-fluvastatin-glucuronide beta-glucuronidase, encoded by 722911.3.652_56.peg.
- 7-beta-OH-gliclazide-glucuronide + Water → 7-beta-OH-gliclazide + D-glucuronate in the cytosol. 7-beta-OH-gliclazide beta-glucuronidase, encoded by 722911.3.652_56.peg.
- 7-hydroxy-Efavirenz Glucuronide + Water → 7-hydroxy-Efavirenz + D-glucuronate + proton in the cytosol. 7-hydroxy-Efavirenz Glucuronide beta-glucuronidase, encoded by 722911.3.652_56.peg.
- 8,14-Dihydroxyefavirenz Glucuronide + Water → 8,14-Dihydroxyefavirenz + D-glucuronate + proton in the cytosol. 8 14-Dihydroxyefavirenz Glucuronide beta-glucuronidase, encoded by 722911.3.652_56.peg.
- 8-hydroxy-Efavirenz Glucuronide + Water → 8-hydroxy-Efavirenz + D-glucuronate + proton in the cytosol. 8-hydroxy-Efavirenz Glucuronide beta-glucuronidase, encoded by 722911.3.652_56.peg.
- Acetaminophen glucuronide + Water → acetaminophen/ paracetamol + D-glucuronate in the cytosol. Acetaminophen glucuronide beta-glucuronidase, encoded by 722911.3.652_56.peg.
- Acetaminophen Glucuronide + Water → acetaminophen/ paracetamol + D-glucuronate in the cytosol. Acetaminophen Glucuronide beta-glucuronidase, encoded by 722911.3.652_56.peg.
- Acetyl 4-Aminobenzoylglycine Glucuronide + Water → Acetyl 4-Aminobenzoylglycine + D-glucuronate in the cytosol. Acetyl 4-Aminobenzoylglycine Glucuronide beta-glucuronidase, encoded by 722911.3.652_56.peg.
- 4-Hydroxyalprazolam Glucuronide + Water → 4-Hydroxyalprazolam + D-glucuronate in the cytosol. 4-Hydroxyalprazolam Glucuronide beta-glucuronidase, encoded by 722911.3.652_56.peg.
- Alpha-Hydroxyalprazolam Glucuronide + Water → Alpha-Hydroxyalprazolam + D-glucuronate in the cytosol. Alpha-Hydroxyalprazolam Glucuronide beta-glucuronidase, encoded by 722911.3.652_56.peg.
- Desmethylalfentanil Glucuronide (AM14 Glucuronide) + Water → Desmethylalfentanil (AM14) + D-glucuronate + proton in the cytosol. Desmethylalfentanil Glucuronide (AM14 Glucuronide) beta-glucuronidase, encoded by 722911.3.652_56.peg.
- AM1c-glucuronide (cyclosporine) + Water → AM1c (cyclosporine) + D-glucuronate in the cytosol. AM1c-glucuronide (cyclosporine) beta-glucuronidase, encoded by 722911.3.652_56.peg.
- N-(4-Hydroxyphenyl)Propanamide Glucuronide (AM5 Glucuronide) + Water → N-(4-Hydroxyphenyl)Propanamide (AM5) + D-glucuronate + proton in the cytosol. N-(4-Hydroxyphenyl)Propanamide Glucuronide (AM5 Glucuronide) beta-glucuronidase, encoded by 722911.3.652_56.peg.
- Desmethylnoralfentanil Glucuronide (AM6 Glucuronide) + Water → Desmethylnoralfentanil (AM6) + D-glucuronate + proton in the cytosol. Desmethylnoralfentanil Glucuronide (AM6 Glucuronide) beta-glucuronidase, encoded by 722911.3.652_56.peg.
- Carboxylamiodarone Glucuronide (M19) + Water → Carboxylamiodarone (M12) + D-glucuronate + proton in the cytosol. Carboxylamiodarone Glucuronide (M19) beta-glucuronidase, encoded by 722911.3.652_56.peg.
- Amiodarone Glucuronide (M16) + Water → Amiodarone + D-glucuronate + proton in the cytosol. Amiodarone Glucuronide (M16) beta-glucuronidase, encoded by 722911.3.652_56.peg.
- Amantadine M6 Glucuronide + Water → Oxidation Product Of M3 M6 + D-glucuronate in the cytosol. Amantadine M6 Glucuronide beta-glucuronidase, encoded by 722911.3.652_56.peg.
- 4-Aminobenzoylglycine Glucuronide + Water → 4-Aminobenzoylglycine + D-glucuronate in the cytosol. 4-Aminobenzoylglycine Glucuronide beta-glucuronidase, encoded by 722911.3.652_56.peg.
- atorvastatin-acyl-glucuronide / G2 → atorvastatin-lactone + D-glucuronate in the cytosol. atorvastatin-acyl-glucuronide / G2 beta-glucuronidase, encoded by 722911.3.652_56.peg.
- atorvastatin-ether-glucuronide -G1 + 2 Water → atorvastatin-acid + 2 D-glucuronate in the cytosol. atorvastatin-ether-glucuronide -G1 beta-glucuronidase, encoded by 722911.3.652_56.peg.
- atorvastatin-lactone-ether-glucuronide / G3 + Water → atorvastatin-lactone + D-glucuronate in the cytosol. atorvastatin-lactone-ether-glucuronide / G3 beta-glucuronidase, encoded by 722911.3.652_56.peg.
- Bis-(P-Hydroxy-Phenyl)-Pyridyl-2-Methane Glucuronide + Water → (Bis-(P-Hydroxyphenyl)-Pyridyl-2-Methane + D-glucuronate + proton in the cytosol. Bis-(P-Hydroxy-Phenyl)-Pyridyl-2-Methane Glucuronide beta-glucuronidase, encoded by 722911.3.652_56.peg.
- BILR M10 + Water → BILR 355 + D-glucuronate + proton in the cytosol. BILR M10 beta-glucuronidase, encoded by 722911.3.652_56.peg.
- BILR M12 + Water → BILR M7 + D-glucuronate + proton in the cytosol. BILR M12 beta-glucuronidase, encoded by 722911.3.652_56.peg.
- BILR M15 + Water → BILR M14 + D-glucuronate + proton in the cytosol. BILR M15 beta-glucuronidase, encoded by 722911.3.652_56.peg.
- BILR M16 + Water → BILR 355 + D-glucuronate + proton in the cytosol. BILR M16 beta-glucuronidase, encoded by 722911.3.652_56.peg.
- Bosentan Glucuronide + Water → Bosentan + D-glucuronate + proton in the cytosol. Bosentan Glucuronide beta-glucuronidase, encoded by 722911.3.652_56.peg.
- Benzoic Acid Glucuronide + Water → benzoate + D-glucuronate + proton in the cytosol. Benzoic Acid Glucuronide beta-glucuronidase, encoded by 722911.3.652_56.peg.
- S-carboxy ibuprofen glucuronide + Water → S-carboxy ibuprofen + D-glucuronate + proton in the cytosol. S-carboxy ibuprofen beta-glucuronidase, encoded by 722911.3.652_56.peg.
- Carbamazepine Glucuronide + Water → Carbamazepine + D-glucuronate in the cytosol. Carbamazepine Glucuronide beta-glucuronidase, encoded by 722911.3.652_56.peg.
- CD6168 Glucuronide + Water → CD6168 + D-glucuronate + 2 proton in the cytosol. CD6168 Glucuronide beta-glucuronidase, encoded by 722911.3.652_56.peg.
- Chloramphenicol 3-Glucuronide + Water → Chloramphenicol + D-glucuronate in the cytosol. Chloramphenicol 3-Glucuronide beta-glucuronidase, encoded by 722911.3.652_56.peg.
- Chloramphenicol + proton + Nicotinamide adenine dinucleotide phosphate - reduced ⇌ Water + Nicotinamide adenine dinucleotide phosphate + Nitrosochloramphenicol in the cytosol. Chloramphenicol Microbiota nitroreduction, encoded by 722911.3.106.peg.
- Carboxycelecoxib Glucuronide + Water → Carboxycelecoxib + D-glucuronate + proton in the cytosol. Carboxycelecoxib Glucuronide beta-glucuronidase, encoded by 722911.3.652_56.peg.
- Celecoxib Glucuronide + Water → Celecoxib + D-glucuronate in the cytosol. Celecoxib Glucuronide beta-glucuronidase, encoded by 722911.3.652_56.peg.
- Clopidogrel Acyl-Beta-D-Glucuronide + Water → Clopidogrel Carboxylic Acid + D-glucuronate in the cytosol. Clopidogrel Acyl-Beta-D-Glucuronide beta-glucuronidase, encoded by 722911.3.652_56.peg.
- cerivastatin-M1-glucuronide + Water → cerivastatin-M1 + D-glucuronate in the cytosol. cerivastatin-M1-glucuronide beta-glucuronidase, encoded by 722911.3.652_56.peg.
- cerivastatin-M23-glucuronide + Water → cerivastatin-M23 + D-glucuronate in the cytosol. cerivastatin-M23-glucuronide beta-glucuronidase, encoded by 722911.3.652_56.peg.
- Clonazepam + 3 proton + 3 Nicotinamide adenine dinucleotide phosphate - reduced ⇌ 7-Aminoclonazepam + 2 Water + 3 Nicotinamide adenine dinucleotide phosphate in the cytosol. Clonazepam Microbiota nitroreduction, encoded by 722911.3.106.peg.
- Deaminated Amiodarone Glucuronide (M14) + Water → Deaminated Amiodarone (M5) + D-glucuronate in the cytosol. Deaminated Amiodarone Glucuronide (M14) beta-glucuronidase, encoded by 722911.3.652_56.peg.
- Diclofenac Acyl Glucuronide + Water → Diclofenac + D-glucuronate + proton in the cytosol. Diclofenac Acyl Glucuronide beta-glucuronidase, encoded by 722911.3.652_56.peg.
- Di-N-Desethylamiodarone Glucuronide Conjugate (DDEA_Glc) + Water → Di-N-Desethylamiodarone (DDEA) + D-glucuronate in the cytosol. Di-N-Desethylamiodarone Glucuronide Conjugate (DDEA_Glc) beta-glucuronidase, encoded by 722911.3.652_56.peg.
- Desmethylastemozole Glucuronide + Water → Desmethylastemizole + D-glucuronate in the cytosol. Desmethylastemozole Glucuronide beta-glucuronidase, encoded by 722911.3.652_56.peg.
- Digoxin 16-Glucuronide + Water → Digoxin + D-glucuronate + proton in the cytosol. Digoxin 16-Glucuronide beta-glucuronidase, encoded by 722911.3.652_56.peg.
- Deleobuvir Glucuronide + Water → Deleobuvir + D-glucuronate + 2 proton in the cytosol. Deleobuvir Glucuronide beta-glucuronidase, encoded by 722911.3.652_56.peg.
- Donepezil Metabolite M11 + Water → 6-O-Desmethyldonepezil + D-glucuronate in the cytosol. Donepezil Metabolite M11 beta-glucuronidase, encoded by 722911.3.652_56.peg.
- Donepezil Metabolite M12 + Water → 5-O-Desmethyl Donepezil + D-glucuronate in the cytosol. Donepezil Metabolite M12 beta-glucuronidase, encoded by 722911.3.652_56.peg.
- Donepezil Metabolite M13 + Water → Donepezil Metabolite M9 + D-glucuronate in the cytosol. Donepezil Metabolite M13 beta-glucuronidase, encoded by 722911.3.652_56.peg.
- Donepezil Metabolite M14 + Water → Donepezil Metabolite M9 + D-glucuronate in the cytosol. Donepezil Metabolite M14 beta-glucuronidase, encoded by 722911.3.652_56.peg.
- Etravarine Dihydroxylated Glucuronide + Water → Etravarine Dihydroxylated (M4, M5, M6) + D-glucuronate + proton in the cytosol. Etravarine Dihydroxylated Glucuronide beta-glucuronidase, encoded by 722911.3.652_56.peg.
- Dihydroxyvoriconazole Glucuronide + Water → Dihydroxyvoriconazole + D-glucuronate + proton in the cytosol. Dihydroxyvoriconazole Glucuronide beta-glucuronidase, encoded by 722911.3.652_56.peg.
- Dextrorphan O-Glucuronide + Water → Dextrorphan + D-glucuronate + proton in the cytosol. Dextrorphan O-Glucuronide beta-glucuronidase, encoded by 722911.3.652_56.peg.
- Efavirenz Glucuronide + Water → Efavirenz + D-glucuronate + proton in the cytosol. Efavirenz Glucuronide beta-glucuronidase, encoded by 722911.3.652_56.peg.
- Eltrombopag Glucuronide (M2) + Water → Eltrombopag + D-glucuronate + proton in the cytosol. Eltrombopag Glucuronide (M2) beta-glucuronidase, encoded by 722911.3.652_56.peg.
- Eltrombopag M4 (Glucuronide Conjugate) + Water → D-glucuronate + proton + Sb_Y (Intermediate Of M4) in the cytosol. Eltrombopag M4 (Glucuronide Conjugate) beta-glucuronidase, encoded by 722911.3.652_56.peg.
- 17beta-estradiol 3-glucosiduronic acid + Water → Estradiol c + D-glucuronate + proton in the cytosol. Estradiol-17-glucuronide beta-glucuronidase, encoded by 722911.3.652_56.peg.
- 16-Glucuronide-estriol + Water → Estriol c + D-glucuronate + proton in the cytosol. Estriol-16-glucuronide beta-glucuronidase, encoded by 722911.3.652_56.peg.
- estrone 3-glucosiduronic acid + Water → Estrone cytosol + D-glucuronate + proton in the cytosol. Estrone-3-glucuronide beta-glucuronidase, encoded by 722911.3.652_56.peg.
- Ezetimibe Glucuronide + Water → Ezetimibe + D-glucuronate in the cytosol. Ezetimibe Glucuronide beta-glucuronidase, encoded by 722911.3.652_56.peg.
- 5-Fluorocytosine + Water + proton → 5-Fluorouracil + Ammonium in the cytosol. Cytosine Deaminase (5-Fluorocytosine), encoded by 722911.3.1022.peg.
- fluvstatin-glucuronide + Water → fluvastatin + D-glucuronate in the cytosol. fluvstatin-glucuronide beta-glucuronidase, encoded by 722911.3.652_56.peg.
- des-isopropyl-dihydro-fluvastatin-tetranor-glucuronide + Water → des-isopropyl-dihydro-fluvastatin-tetranor + D-glucuronate in the cytosol. des-isopropyl-dihydro-fluvastatin-tetranor-glucuronide beta-glucuronidase, encoded by 722911.3.652_56.peg.
- Galantamine Glucuronide + Water → D-glucuronate + Galantamine in the cytosol. Galantamine Glucuronide beta-glucuronidase, encoded by 722911.3.652_56.peg.
- Gemfibrozil 1-O-Beta-Glucuronide + Water → D-glucuronate + Gemfibrozil + proton in the cytosol. Gemfibrozil 1-O-Beta-Glucuronide beta-glucuronidase, encoded by 722911.3.652_56.peg.
- M3 Glucuronide + Water → D-glucuronate + Gemfibrozil M3 (Benzoic Acid Metabolite) + proton in the cytosol. M3 Glucuronide beta-glucuronidase, encoded by 722911.3.652_56.peg.
- M2 Glucuronide + Water → D-glucuronate + Gemfibrozil M2 (Benzyl Alcohol Metabolite) + proton in the cytosol. M2 Glucuronide beta-glucuronidase, encoded by 722911.3.652_56.peg.
- M1 Glucuronide + Water → D-glucuronate + Gemfibrozil M1 (4-Ring Hydroxylated Metabolite) + proton in the cytosol. M1 Glucuronide beta-glucuronidase, encoded by 722911.3.652_56.peg.
- glucuronide-thiomethyl-acetaminophen conjugate + Water → D-glucuronate + thiomethyl-conjugate-acetaminophen in the cytosol. glucuronide-thiomethyl-acetaminophen conjugate beta-glucuronidase, encoded by 722911.3.652_56.peg.
- Water + Hesperetin 3,7-Diglucuronide → D-glucuronate + Hesperetin 7-O-Glucuronide (Aglycone Of Hesperidin) in the cytosol. Hesperetin 3 7-Diglucuronide beta-glucuronidase, encoded by 722911.3.652_56.peg.
- Water + Hesperetin 7-O-Glucuronide (Aglycone Of Hesperidin) → D-glucuronate + Hesperetin in the cytosol. Hesperetin 7-O-Glucuronide (Aglycone Of Hesperidin) beta-glucuronidase, encoded by 722911.3.652_56.peg.
- Water + Hesperetin 3,7-Diglucuronide → D-glucuronate + Hesperetin 3-O-Glucuronide (Aglycone Of Hesperidin) in the cytosol. Hesperetin 3 7-Diglucuronide beta-glucuronidase, encoded by 722911.3.652_56.peg.
- Water + Hesperetin 3-O-Glucuronide (Aglycone Of Hesperidin) → D-glucuronate + Hesperetin in the cytosol. Hesperetin 3-O-Glucuronide (Aglycone Of Hesperidin) beta-glucuronidase, encoded by 722911.3.652_56.peg.
- Water + Hesperetin 3-O-Glucuronide 7-Sulfate → D-glucuronate + proton + Hesperetin 7-O-Sulfate in the cytosol. Hesperetin 3-O-Glucuronide 7-Sulfate beta-glucuronidase, encoded by 722911.3.652_56.peg.
- Water + Hesperetin 7-O-Glucuronide 3-Sulfate → D-glucuronate + proton + Hesperetin 3-O-Sulfate in the cytosol. Hesperetin 7-O-Glucuronide 3-Sulfate beta-glucuronidase, encoded by 722911.3.652_56.peg.
- Water + ibuprofen acyl glucuronide → D-glucuronate + proton + ibuprofen-S in the cytosol. ibuprofen acyl glucuronide beta-glucuronidase, encoded by 722911.3.652_56.peg.
- Water + Indomethacin Glucuronide → D-glucuronate + proton + Indomethacin in the cytosol. Indomethacin Glucuronide beta-glucuronidase, encoded by 722911.3.652_56.peg.
- Water + Indanyl Glucuronide M1 → D-glucuronate + proton + Indinavir in the cytosol. Indanyl Glucuronide M1 beta-glucuronidase, encoded by 722911.3.652_56.peg.
- Water + Isosorbide 5-Mononitrate 2-Beta-D-Glucuronide → D-glucuronate + Isosorbide 5-Mononitrate in the cytosol. Isosorbide 5-Mononitrate 2-Beta-D-Glucuronide beta-glucuronidase, encoded by 722911.3.652_56.peg.
- Water + Ketoprofen Glucuronide → D-glucuronate + proton + Ketoprofen (2-(3-Benzoylphenyl)Propionic Acid) in the cytosol. Ketoprofen Glucuronide beta-glucuronidase, encoded by 722911.3.652_56.peg.
- Water + Losartan-N1-glucuronide → D-glucuronate + proton + Losartan in the cytosol. Losartan-N1-glucuronide beta-glucuronidase, encoded by 722911.3.652_56.peg.
- Water + Losartan-M4 (glucuronide derivative) → D-glucuronate + proton + Losartan-E3174/ losartan-M6 in the cytosol. Losartan-M4 (glucuronide derivative) beta-glucuronidase, encoded by 722911.3.652_56.peg.
- Water + Losartan-N2-glucuronide / Losartan-M7 → D-glucuronate + proton + Losartan in the cytosol. Losartan-N2-glucuronide / Losartan-M7 beta-glucuronidase, encoded by 722911.3.652_56.peg.
- Water + Midazolam-Glucuronide → D-glucuronate + proton + Midazolam in the cytosol. Midazolam-glucuronide beta-glucuronidase, encoded by 722911.3.652_56.peg.
- Water + Midazolam Glucuronide → D-glucuronate + Midazolam in the cytosol. Midazolam Glucuronide beta-glucuronidase, encoded by 722911.3.652_56.peg.
- Water + Misonidazole Glucuronide → D-glucuronate + Misonidazole in the cytosol. Misonidazole Glucuronide beta-glucuronidase, encoded by 722911.3.652_56.peg.
- Water + Morphine 3-Glucuronide → D-glucuronate + proton + Morphine in the cytosol. Morphine 3-Glucuronide beta-glucuronidase, encoded by 722911.3.652_56.peg.
- Water + Morphine 6-Glucuronide → D-glucuronate + proton + Morphine in the cytosol. Morphine 6-Glucuronide beta-glucuronidase, encoded by 722911.3.652_56.peg.
- Water + Metronidazole Beta-D-Glucuronide → D-glucuronate + Metronidazole in the cytosol. Metronidazole Beta-D-Glucuronide beta-glucuronidase, encoded by 722911.3.652_56.peg.
- Water + Nisoldipine (M5) Glucuronide → D-glucuronate + proton + Nisoldipine (M5) in the cytosol. Nisoldipine (M5) Glucuronide beta-glucuronidase, encoded by 722911.3.652_56.peg.
- Water + proton + Norverapamil Glucuronide → D-glucuronate + Norverapamil in the cytosol. Norverapamil Glucuronide beta-glucuronidase, encoded by 722911.3.652_56.peg.
- 3 proton + 3 Nicotinamide adenine dinucleotide phosphate - reduced + Nitrazepam, Benzalin, Neozepam ⇌ 7-Amino Nitrozepam + 2 Water + 3 Nicotinamide adenine dinucleotide phosphate in the cytosol. Nitrazepam Microbiota nitroreduction, encoded by 722911.3.106.peg.
- N-Hydroxylated Phenacetin Glucuronide + Water → N-Hydroxylated Phenacetin + D-glucuronate in the cytosol. N-Hydroxylated Phenacetin Glucuronide beta-glucuronidase, encoded by 722911.3.652_56.peg.
- Water + O-Desmethylepigalantamine Glucuronide → D-glucuronate + O-Desmethylepigalantamine in the cytosol. O-Desmethylepigalantamine Glucuronide beta-glucuronidase, encoded by 722911.3.652_56.peg.
- Water + O-Desmethylgalantamine Glucuronide → D-glucuronate + O-Desmethylgalantamine in the cytosol. O-Desmethylgalantamine Glucuronide beta-glucuronidase, encoded by 722911.3.652_56.peg.
- Water + Etravarine Monohydroxylated Glucuronide (M7) → D-glucuronate + proton + Etravarine Monohydroxylated (M1, M2, M3) in the cytosol. Etravarine Monohydroxylated Glucuronide (M7) beta-glucuronidase, encoded by 722911.3.652_56.peg.
- Water + Phenobarbital O-Glucuronide → D-glucuronate + P-Hydroxyphenobarbital in the cytosol. Phenobarbital O-Glucuronide beta-glucuronidase, encoded by 722911.3.652_56.peg.
- Water + 3-(3-Hydroxyphenyl)Propionate Glucuronide → D-glucuronate + p-hydroxyphenylpropionic acid in the cytosol. 3-(3-Hydroxyphenyl)Propionate Glucuronide beta-glucuronidase, encoded by 722911.3.652_56.peg.
- Water + Phenacetin Glucuronide → N-Hydroxylated Phenacetin + D-glucuronate in the cytosol. Phenacetin Glucuronide beta-glucuronidase, encoded by 722911.3.652_56.peg.
- Water + Probenecid Acyl Beta-D-Glucuronide → D-glucuronate + proton + Probenecid in the cytosol. Probenecid Acyl Beta-D-Glucuronide beta-glucuronidase, encoded by 722911.3.652_56.peg.
- Water + Prontosil Glucuronide → D-glucuronate + Prontosil in the cytosol. Prontosil Glucuronide beta-glucuronidase, encoded by 722911.3.652_56.peg.
- Water + Propranolol Glucuronide → D-glucuronate + Propranolol in the cytosol. Propranolol Glucuronide beta-glucuronidase, encoded by 722911.3.652_56.peg.
- Water + Paroxetine Mii Glucuronide → D-glucuronate + proton + Paroxetine Mii in the cytosol. Paroxetine Mii Glucuronide beta-glucuronidase, encoded by 722911.3.652_56.peg.
- Water + Paroxetine Mi Glucuronide → D-glucuronate + proton + Paroxetine Mi in the cytosol. Paroxetine Mi Glucuronide beta-glucuronidase, encoded by 722911.3.652_56.peg.
- 2 Water + pitavastatin-glucuronide → 2 D-glucuronate + 2 proton + pitavastatin in the cytosol. pitavastatin-glucuronide beta-glucuronidase, encoded by 722911.3.652_56.peg.
- Water + pravastatin glucuronide → D-glucuronate + pravastatin in the cytosol. pravastatin glucuronide beta-glucuronidase, encoded by 722911.3.652_56.peg.
- Water + Lactam N-Glucuronide Of R406 → D-glucuronate + proton + R406 in the cytosol. Lactam N-Glucuronide Of R406 beta-glucuronidase, encoded by 722911.3.652_56.peg.
- Water + Glucuronide R529 → D-glucuronate + proton + R529 in the cytosol. Glucuronide R529 beta-glucuronidase, encoded by 722911.3.652_56.peg.
- Water + regorafenib-N-ß-glucuronide → D-glucuronate + proton + Regorafenib in the cytosol. Regorafenib-glucuronide beta-glucuronidase, encoded by 722911.3.652_56.peg.
- Water + Repaglinide Acyl-Beta-D-Glucuronide → D-glucuronate + proton + Repaglinide in the cytosol. Repaglinide Acyl-Beta-D-Glucuronide beta-glucuronidase, encoded by 722911.3.652_56.peg.
- Water + SKF 104557 Carbamyl Glucuronide → Carbon dioxide + D-glucuronate + proton + SKF 104557 (N-Despropyl Ropinirole) in the cytosol. SKF 104557 Carbamyl Glucuronide beta-glucuronidase, encoded by 722911.3.652_56.peg.
- Water + SKF 96990 Glucuronide → D-glucuronate + SKF 96990 in the cytosol. SKF 96990 Glucuronide beta-glucuronidase, encoded by 722911.3.652_56.peg.
- Water + SKF 89124 Glucuronide → D-glucuronate + Hydroxy Ropinirole in the cytosol. SKF 89124 Glucuronide beta-glucuronidase, encoded by 722911.3.652_56.peg.
- 2 Water + rosuvastatin-glucuronide → 2 D-glucuronate + 2 proton + rosuvastatin in the cytosol. rosuvastatin-glucuronide beta-glucuronidase, encoded by 722911.3.652_56.peg.
- R-6-Hydroxywarfarin Glucuronate + Water → R-6-Hydroxywarfarin + D-glucuronate + 2 proton in the cytosol. R-6-Hydroxywarfarin Glucuronate beta-glucuronidase, encoded by 722911.3.652_56.peg.
- R-7-Hydroxy Warfarin Glucuronate + Water → R-7-Hydroxywarfarin + D-glucuronate + 2 proton in the cytosol. R-7-Hydroxy Warfarin Glucuronate beta-glucuronidase, encoded by 722911.3.652_56.peg.
- R-8-Hydroxywarfarin Glucuronate + Water → R-8-Hydroxywarfarin + D-glucuronate + 2 proton in the cytosol. R-8-Hydroxywarfarin Glucuronate beta-glucuronidase, encoded by 722911.3.652_56.peg.
- Water + SCH 488128 → Ezetimibe + D-glucuronate in the cytosol. SCH 488128 beta-glucuronidase, encoded by 722911.3.652_56.peg.
- Water + SCH 57871 Glucuronide → D-glucuronate + SCH 57871 in the cytosol. SCH 57871 Glucuronide beta-glucuronidase, encoded by 722911.3.652_56.peg.
- Water + Nw 1689 Acyl Glucuronide → D-glucuronate + proton + Nw 1689 (N-Dealkylated Safinamide) in the cytosol. Nw 1689 Acyl Glucuronide beta-glucuronidase, encoded by 722911.3.652_56.peg.
- Water + Sulfathiazole Glucuronide → D-glucuronate + Sulfathiazole in the cytosol. Sulfathiazole Glucuronide beta-glucuronidase, encoded by 722911.3.652_56.peg.
- Water + simvastatin-acyl-glucuronide → D-glucuronate + proton + simvastatin dihydroxy acid form in the cytosol. simvastatin-acyl-glucuronide beta-glucuronidase, encoded by 722911.3.652_56.peg.
- Water + 2-Sulfamoylacetylphenol Glucuronide → D-glucuronate + proton + 2-Sulfamoylacetylphenol in the cytosol. 2-Sulfamoylacetylphenol Glucuronide beta-glucuronidase, encoded by 722911.3.652_56.peg.
- Water + SN38 glucuronide → D-glucuronate + proton + SN-38 in the cytosol. SN38 glucuronide beta-glucuronidase, encoded by 722911.3.652_56.peg.
- Water + Sulfinpyrazone Glucuronide → D-glucuronate + Sulfinpyrazone in the cytosol. Sulfinpyrazone Glucuronide beta-glucuronidase, encoded by 722911.3.652_56.peg.
- Water + Sulfinpyrazone Sulfone Glucuronide → D-glucuronate + Sulfinpyrazone Sulfone in the cytosol. Sulfinpyrazone Sulfone Glucuronide beta-glucuronidase, encoded by 722911.3.652_56.peg.
- Water + Sitagliptin M3 (Ether Glucuronide Conjugate Of A Hydroxylated Derivative) → D-glucuronate + Sitagliptin in the cytosol. Sitagliptin M3 (Ether Glucuronide Conjugate Of A Hydroxylated Derivative) beta-glucuronidase, encoded by 722911.3.652_56.peg.
- Water + proton + Sitagliptin M4 (N-Carbomyl Glucuronide Conjugate) → Carbon dioxide + D-glucuronate + Sitagliptin in the cytosol. Sitagliptin M4 (N-Carbomyl Glucuronide Conjugate) beta-glucuronidase, encoded by 722911.3.652_56.peg.
- S-4-Hydroxywarfarin Glucuronate + Water → S-4-Hydroxywarfarin + D-glucuronate + 2 proton in the cytosol. S-4-Hydroxywarfarin Glucuronate beta-glucuronidase, encoded by 722911.3.652_56.peg.
- S-6-Hydroxywarfarin Glucuronate + Water → S-6-Hydroxywarfarin + D-glucuronate + 2 proton in the cytosol. S-6-Hydroxywarfarin Glucuronate beta-glucuronidase, encoded by 722911.3.652_56.peg.
- Water + N-(2-Methyl-3-Chlorophenyl)-Anthranilic Acid → D-glucuronate + proton + Tolfenamic Acid in the cytosol. N-(2-Methyl-3-Chlorophenyl)-Anthranilic Acid beta-glucuronidase, encoded by 722911.3.652_56.peg.
- Water + Troglitazone Glucuronide → D-glucuronate + Troglitazone in the cytosol. Troglitazone Glucuronide beta-glucuronidase, encoded by 722911.3.652_56.peg.
- Water + N-(2-Hydroxymethyl-3-Chlorophenyl)-Anthranilic Acid → D-glucuronate + proton + Tolfenamic Acid 2 in the cytosol. N-(2-Hydroxymethyl-3-Chlorophenyl)-Anthranilic Acid beta-glucuronidase, encoded by 722911.3.652_56.peg.
- Water + N-(2-Hydroxymethyl-3-Chloro-4-Hydroxyphenyl)-Anthranilic Acid → D-glucuronate + proton + Tolfenamic Acid 2A in the cytosol. N-(2-Hydroxymethyl-3-Chloro-4-Hydroxyphenyl)-Anthranilic Acid beta-glucuronidase, encoded by 722911.3.652_56.peg.
- Water + N-(2-Formyl-3-Chlorophenyl) Anthranilic Acid → D-glucuronate + proton + Tolfenamic Acid 3 in the cytosol. N-(2-Formyl-3-Chlorophenyl) Anthranilic Acid beta-glucuronidase, encoded by 722911.3.652_56.peg.
- Water + Tolfenamic Acid M4A → D-glucuronate + proton + Tolfenamic Acid 1A in the cytosol. Tolfenamic Acid M4A beta-glucuronidase, encoded by 722911.3.652_56.peg.
- Water + N-(2-Methyl-3- Chloro-4-Hydroxyphenyl)-Anthranilic Acid → D-glucuronate + proton + Tolfenamic Acid 1A in the cytosol. N-(2-Methyl-3- Chloro-4-Hydroxyphenyl)-Anthranilic Acid beta-glucuronidase, encoded by 722911.3.652_56.peg.
- Water + Tolfenamic Acid M5A → D-glucuronate + Tolfenamic Acid 1B in the cytosol. Tolfenamic Acid M5A beta-glucuronidase, encoded by 722911.3.652_56.peg.
- Water + Tolfenamic Acid M5B → D-glucuronate + N-(2-Methyl-3-Chloro-5-Hydroxyphenyl)-Anthranilic Acid in the cytosol. Tolfenamic Acid M5B beta-glucuronidase, encoded by 722911.3.652_56.peg.
- Water + N-(2-Methyl-3-Chloro-5-Hydroxyphenyl)-Anthranilic Acid → D-glucuronate + proton + Tolfenamic Acid 1B in the cytosol. N-(2-Methyl-3-Chloro-5-Hydroxyphenyl)-Anthranilic Acid beta-glucuronidase, encoded by 722911.3.652_56.peg.
- Water + N-(2-Carboxy-3-Chlorophenyl)-Anthranilic Acid → D-glucuronate + proton + Tolfenamic Acid 4 in the cytosol. N-(2-Carboxy-3-Chlorophenyl)-Anthranilic Acid beta-glucuronidase, encoded by 722911.3.652_56.peg.
- Water + N-(2-Methyl-3-Chloro-4-Metoxyphenyl)-Anthranilic Acid → D-glucuronate + proton + Tolfenamic Acid 1X in the cytosol. N-(2-Methyl-3-Chloro-4-Metoxyphenyl)-Anthranilic Acid beta-glucuronidase, encoded by 722911.3.652_56.peg.
- Water + Telmisartan Glucuronide → D-glucuronate + proton + Telmisartan in the cytosol. Telmisartan Glucuronide beta-glucuronidase, encoded by 722911.3.652_56.peg.
- Water + Tolcapone N-Acetyl Amino Glucuronide → D-glucuronate + Tolcapone N-Acetyl Amino Metabolite in the cytosol. Tolcapone N-Acetyl Amino Glucuronide beta-glucuronidase, encoded by 722911.3.652_56.peg.
- Water + Tolcapone Amine Glucuronide → D-glucuronate + Tolcapone Amine Derivative in the cytosol. Tolcapone Amine Glucuronide beta-glucuronidase, encoded by 722911.3.652_56.peg.
- Water + Tolcapone 3-Beta-D-Glucuronide → D-glucuronate + Tolcapone in the cytosol. Tolcapone 3-Beta-D-Glucuronide beta-glucuronidase, encoded by 722911.3.652_56.peg.
- Water + Tempol 1-O-Glucuronide And 4-O-Glucoside → D-glucuronate + proton + Tempol 4-O-Glucoside in the cytosol. Tempol 1-O-Glucuronide And 4-O-Glucoside beta-glucuronidase, encoded by 722911.3.652_56.peg.
- Water + Tempol 4-O-Glucuronide → D-glucuronate + proton + Tempol Hydroxylamine in the cytosol. Tempol 4-O-Glucuronide beta-glucuronidase, encoded by 722911.3.652_56.peg.
- Water + thiomethyl-sulphoxide-acetaminophen-glucuronide → D-glucuronate + thiomethyl-sulphoxide-conjugate-acetaminophen in the cytosol. thiomethyl-sulphoxide-acetaminophen-glucuronide beta-glucuronidase, encoded by 722911.3.652_56.peg.
- 2 S-Adenosyl-L-homocysteine + Eltrombopag M3 (Glucuronide Conjugate) + 4 proton + 2 Nicotinamide adenine dinucleotide - reduced → 2 S-Adenosyl-L-methionine + D-glucuronate + 2 Nicotinamide adenine dinucleotide + Sb-611855 (Intermediate Of M3) in the cytosol. Eltrombopag M3 (Glucuronide Conjugate) beta-glucuronidase, encoded by 722911.3.652_56.peg.
- S-Adenosyl-L-methionine + glucuronide-conjugate of 3-methoxy-acetaminophen + Water → 3-methoxy-acetaminophen + S-Adenosyl-L-homocysteine + D-glucuronate + proton in the cytosol. glucuronide-conjugate of 3-methoxy-acetaminophen beta-glucuronidase, encoded by 722911.3.652_56.peg.

Subsystem: Drug metabolism